Membrane Lipid Metabolism in an organism or community that the file does not name
Subsystem of SRR9205838.asm1 (Gibbons-Lab/2021_microbiome_course_data), a genome-scale metabolic model of an organism or community that the file does not name. It holds 31 reactions and 15 genes.
The model file names no subsystems; reactions are grouped by the subsystem or pathway that their identifiers have in BiGG, VMH, KEGG or MetaCyc, so a group may be only a fragment of its pathway.

reaction | equation | compartment | EC | gene rule | PMID
ACOAD2f: Acyl-CoA dehydrogenase (hexanoyl-CoA) | FAD + Hexanoyl-CoA (n-C6:0CoA) ⇌ FADH2 + Trans-Hex-2-enoyl-CoA | cytosol | 1.3.99.3 | k141_34_28 | -
ECOAH2: 3-hydroxyacyl-CoA dehydratase (3-hydroxyhexanoyl-CoA) | (S)-3-Hydroxyhexanoyl-CoA ⇌ H2O + Trans-Hex-2-enoyl-CoA | cytosol | 4.2.1.17, 4.2.1.74 | k141_113_136 | -
ACOAD3f: Acyl-CoA dehydrogenase (octanoyl-CoA) | FAD + Octanoyl-CoA (n-C8:0CoA) ⇌ FADH2 + Trans-Oct-2-enoyl-CoA | cytosol | 1.3.3.6, 1.3.8.7, 1.3.8.8, 1.3.99.-, 1.3.99.3 | k141_34_28 | -
ECOAH3: 3-hydroxyacyl-CoA dehydratase (3-hydroxyoctanoyl-CoA) | (S)-3-Hydroxyoctanoyl-CoA ⇌ H2O + Trans-Oct-2-enoyl-CoA | cytosol | 4.2.1.17, 4.2.1.74 | k141_113_136 | -
ACOAD4f: Acyl-CoA dehydrogenase (decanoyl-CoA) | Decanoyl-CoA (n-C10:0CoA) + FAD ⇌ Trans-Dec-2-enoyl-CoA + FADH2 | cytosol | 1.3.99.3 | k141_34_28 | -
ECOAH4: 3-hydroxyacyl-CoA dehydratase (3-hydroxydecanoyl-CoA) | (S)-3-Hydroxydecanoyl-CoA ⇌ Trans-Dec-2-enoyl-CoA + H2O | cytosol | 4.2.1.17, 4.2.1.74 | k141_113_136 | -
ACOAD5f: Acyl-CoA dehydrogenase (dodecanoyl-CoA) | Dodecanoyl-CoA (n-C12:0CoA) + FAD ⇌ Trans-Dodec-2-enoyl-CoA + FADH2 | cytosol | 1.3.3.6, 1.3.8.7, 1.3.8.8, 1.3.99.-, 1.3.99.3 | k141_34_28 | -
ECOAH5: 3-hydroxyacyl-CoA dehydratase (3-hydroxydodecanoyl-CoA) | (S)-3-Hydroxydodecanoyl-CoA ⇌ Trans-Dodec-2-enoyl-CoA + H2O | cytosol | 4.2.1.17, 4.2.1.74 | k141_113_136 | -
ACOAD6f: Acyl-CoA dehydrogenase (tetradecanoyl-CoA) | FAD + Tetradecanoyl-CoA (n-C14:0CoA) ⇌ FADH2 + Trans-Tetradec-2-enoyl-CoA | cytosol | 1.3.3.6, 1.3.8.7, 1.3.8.8, 1.3.8.9, 1.3.99.-, 1.3.99.3 | k141_34_28 | -
CTECOAI6: 3-cis-2-trans-enoyl-CoA isomerase | Tetradecenoyl-CoA (n-C14:1CoA) ⇌ Trans-Tetradec-2-enoyl-CoA | cytosol | 5.3.3.8 | k141_113_136 | -
ECOAH6: 3-hydroxyacyl-CoA dehydratase (3-hydroxytetradecanoyl-CoA) | (S)-3-Hydroxytetradecanoyl-CoA ⇌ H2O + Trans-Tetradec-2-enoyl-CoA | cytosol | 4.2.1.17, 4.2.1.74 | k141_113_136 | -
ACOAD8f: Acyl-CoA dehydrogenase (octadecanoyl-CoA) | FAD + Stearoyl-CoA (n-C18:0CoA) ⇌ FADH2 + Trans-Octadec-2-enoyl-CoA | cytosol | - | k141_34_28 | -
CTECOAI8: 3-cis-2-trans-enoyl-CoA isomerase | Octadecenoyl-CoA (n-C18:1CoA) ⇌ Trans-Octadec-2-enoyl-CoA | cytosol | 5.3.3.8 | k141_113_136 | -
ECOAH8: 3-hydroxyacyl-CoA dehydratase (3-hydroxyoctadecanoyl-CoA) | (S)-3-Hydroxyoctadecanoyl-CoA ⇌ H2O + Trans-Octadec-2-enoyl-CoA | cytosol | 4.2.1.134, 4.2.1.17 | k141_113_136 | -
CTECOAI7: 3-cis-2-trans-enoyl-CoA isomerase | Hexadecenoyl-CoA (n-C16:1CoA) ⇌ Trans-Hexadec-2-enoyl-CoA | cytosol | 5.3.3.8 | k141_113_136 | -
ACOAD7f: Acyl-CoA dehydrogenase (hexadecanoyl-CoA) | FAD + Palmitoyl-CoA (n-C16:0CoA) ⇌ FADH2 + Trans-Hexadec-2-enoyl-CoA | cytosol | 1.3.3.6, 1.3.8.7, 1.3.8.8, 1.3.8.9, 1.3.99.-, 1.3.99.3 | k141_34_28 | -
ECOAH7: 3-hydroxyacyl-CoA dehydratase (3-hydroxyhexadecanoyl-CoA) | (S)-3-Hydroxyhexadecanoyl-CoA ⇌ H2O + Trans-Hexadec-2-enoyl-CoA | cytosol | 4.2.1.17, 4.2.1.74 | k141_113_136 | -
HACD1: 3-hydroxyacyl-CoA dehydrogenase (acetoacetyl-CoA) | Acetoacetyl-CoA + H+ + NADH ⇌ (S)-3-Hydroxybutanoyl-CoA + NAD+ | cytosol | 1.1.1.35 | k141_107_16 | -
ECOAH1: 3-hydroxyacyl-CoA dehydratase (3-hydroxybutanoyl-CoA) | (S)-3-Hydroxybutanoyl-CoA ⇌ Crotonoyl-CoA + H2O | cytosol | 4.2.1.150, 4.2.1.17, 4.2.1.55 | k141_113_136 | -
ACOAD1fr: Acyl-CoA dehydrogenase (butanoyl-CoA) | Crotonoyl-CoA + FADH2 → Butanoyl-CoA + FAD | cytosol | - | k141_34_26 or k141_34_27 or k141_34_28 | -
ACACT2r: Acetyl-CoA C-acyltransferase (butanoyl-CoA) (r) | Acetyl-CoA + Butanoyl-CoA ⇌ 3-Oxohexanoyl-CoA + CoA | cytosol | 2.3.1.16, 2.3.1.9 | - | -
ACOAD1f: Acyl-CoA dehydrogenase (butanoyl-CoA) | Butanoyl-CoA + FAD → Crotonoyl-CoA + FADH2 | cytosol | 1.3.3.6, 1.3.8.1, 1.3.8.7, 1.3.99.-, 1.3.99.3 | k141_34_28 | -
HACD8i: 3-hydroxyacyl-CoA dehydrogenase (3-oxooctadecanoyl-CoA) | (S)-3-Hydroxyoctadecanoyl-CoA + NAD+ → 3-Oxooctadecanoyl-CoA + H+ + NADH | cytosol | 1.1.1.35 | k141_113_136 | -
ACACT8r: Acetyl-CoA acyltransferase (hexadecanoyl-CoA), (r) | 3-Oxooctadecanoyl-CoA + CoA ⇌ Acetyl-CoA + Palmitoyl-CoA (n-C16:0CoA) | cytosol | - | - | -
ACACT5r: Acetyl-CoA C-acyltransferase (decanoyl-CoA) (r) | Acetyl-CoA + Decanoyl-CoA (n-C10:0CoA) ⇌ 3-Oxododecanoyl-CoA + CoA | cytosol | 2.3.1.9 | - | -
ACACT6r: Acetyl-CoA C-acyltransferase (dodecanoyl-CoA) (r) | Acetyl-CoA + Dodecanoyl-CoA (n-C12:0CoA) ⇌ 3-Oxotetradecanoyl-CoA + CoA | cytosol | 2.3.1.16, 2.3.1.9 | - | -
ACCOAC: Acetyl-CoA carboxylase | Acetyl-CoA + ATP + Bicarbonate → ADP + H+ + Malonyl CoA + Phosphate | cytosol | 6.4.1.2 | k141_105_59 or k141_105_60 or k141_134_88 or k141_134_89 or k141_60_535 or (k141_105_59 and k141_134_89) or (k141_105_60 and k141_134_89) or (k141_105_61 and k141_134_88) or (k141_134_88 and k141_134_89) or (k141_134_88 and k141_134_90) or (k141_134_88 and k141_145_367) or (k141_134_89 and k141_60_535) or (k141_134_88 and k141_134_90 and k141_145_367) | -
MCOATA: Malonyl-CoA-ACP transacylase | Acyl carrier protein + Malonyl CoA ⇌ CoA + Malonyl-[acyl-carrier protein] | cytosol | 2.3.1.-, 2.3.1.0, 2.3.1.39, 2.3.1.85, 2.3.1.86 | k141_60_394 or (k141_57_57 and k141_60_394) | -
VCACT: Acetyl-CoA C-acyltransferase (3-oxovaleryl-CoA) | Acetyl-CoA + Propanoyl-CoA ⇌ 3-Ocopentanoyl-CoA + CoA | cytosol | - | - | -
HVCD: 3-hydroxyacyl-CoA dehydrogenase (3-hydroxyacyl-CoA dehydrogenase (3-oxovaleryl-CoA)) | 3-Ocopentanoyl-CoA + H+ + NADH ⇌ 3-Hydroxypentoyl-CoA + NAD+ | cytosol | - | - | -
VECOAH: 3-hydroxyacyl-CoA dehydratase (3-hydroxypentanoyl-CoA) | 3-Hydroxypentoyl-CoA ⇌ H2O + Pent-2-enoyl-CoA | cytosol | - | k141_113_136 | -